41202.12 (emmamglass/ProbioticsAndWomensHealth): Fructose and mannose metabolism
Organism: Ewingella americana
25 reactions and 45 genes.
The model file names no subsystems; reactions are grouped by the subsystem or pathway that their identifiers have in BiGG, VMH, KEGG or MetaCyc, so a group may be only a fragment of its pathway.
The model names genes by KEGG entries, such as eame:GXP68_02490. These are probably homologs, not this organism's own genes.

- NAD + D-mannitol-1-phosphate <-> NADH + D-fructose-6-phosphate + H+ in the cytosol. D-sorbitol-6-phosphate:NAD 2-oxidoreductase (EC 1.1.1.140), encoded by eame:GXP68_02490.
- L-Fucose + NAD <-> L-Fucono-1,5-lactone + NADH + H+ in the cytosol. L-fucose:NAD+ 1-oxidoreductase (EC 1.1.1.122), encoded by sof:NCTC11214_00914 or eame:GXP68_21935 or hadh:FRZ61_39140 or pke:DLD99_17600 or bri:FDF13_08190 or eame:GXP68_22405.
- D-Mannose1-phosphate + GTP -> GDP-mannose + PPi in the cytosol. Mannose-1-Phosphate Guanylyltransferase (EC 2.7.7.13), encoded by eclo:ENC_41360 or esc:Entcl_1641.
- GDP-mannose -> GDP-4-dehydro-D-rhamnose + H2O in the cytosol. GDP-D-mannose 4,6-dehydratase (EC 4.2.1.47), encoded by hty:BN2458_PEG0800.
- D-Mannitol + NAD <-> D-Fructose + NADH + H+ in the cytosol. D-Mannitol:NAD+ 2-oxidoreductase (EC 1.1.1.11, 1.1.1.124, 1.1.1.138), encoded by psts:E05_23030 or eame:GXP68_13275.
- Sorbitol + NAD <-> NADH + H+ + D-Fructose in the cytosol. D-Glucitol:NAD+ 2-oxidoreductase (EC 1.1.1.124, 1.1.1.138, 1.1.1.14), encoded by fpla:A4U99_04395.
- Levan + H2O <-> D-Fructose in the cytosol. beta-D-Fructan fructohydrolase (EC 3.2.1.80), encoded by marf:CJ739_2575.
- D-Fructose + Protein N-pros-phosphohistidine <-> D-fructose-1-phosphate + Protein histidine in the cytosol. Protein-N(pai)-phosphohistidine:sugar N(pai)-phosphotransferase (EC 2.7.1.69), encoded by eame:GXP68_07100 or chj:NCTC10426_01393 or ain:Acin_1425.
- D-fructose-1-phosphate <-> D-Glyceraldehyde + Glycerone-phosphate in the cytosol. D-Fructose 1-phosphate D-glyceraldehyde-3-phosphate-lyase (EC 4.1.2.13), encoded by dov:DSCO28_33870 or eame:GXP68_02880.
- L-Fuculose1-phosphate <-> L-Lactaldehyde + Glycerone-phosphate in the cytosol. L-Fuculose-1-Phosphate Lactaldehyde-Lyase (EC 4.1.2.17), encoded by eame:GXP68_03225.
- ATP + D-Glyceraldehyde <-> ADP + H+ + Glyceraldehyde3-phosphate in the cytosol. ATP:D-glyceraldehyde 3-phosphotransferase (EC 2.7.1.28), encoded by bage:BADSM9389_05450.
- ATP + D-fructose-1-phosphate <-> ADP + H+ + D-fructose-1,6-bisphosphate in the cytosol. Fructose-1-Phosphate Kinase (EC 2.7.1.56), encoded by eame:GXP68_07095.
- beta-D-Mannose + Protein N-pros-phosphohistidine <-> D-mannose-6-phosphate + Protein histidine in the cytosol. Protein-N(pai)-phosphohistidine:sugar N(pai)-phosphotransferase (EC 2.7.1.69), encoded by eame:GXP68_07960 or lzh:D1B17_12095 or lpq:AF91_15385 or eame:GXP68_07970 or eame:GXP68_07965 or lalw:BTM29_03550.
- D-Mannose1-phosphate <-> D-mannose-6-phosphate in the cytosol. D-Mannose 6-phosphate 1,6-phosphomutase (EC 5.4.2.8), encoded by cem:LH23_20590.
- D-mannose-6-phosphate <-> 6-O-phosphonato-beta-D-fructofuranose in the cytosol. D-mannose-6-phosphate aldose-ketose-isomerase (EC 5.3.1.8), encoded by eame:GXP68_10785.
- ATP + D-Fructose <-> ADP + H+ + 6-O-phosphonato-beta-D-fructofuranose in the cytosol. ATP:D-fructose 6-phosphotransferase (EC 2.7.1.1, 2.7.1.4), encoded by eame:GXP68_04330.
- NAD + D-mannitol-1-phosphate <-> NADH + H+ + 6-O-phosphonato-beta-D-fructofuranose in the cytosol. D-Mannitol-1-Phosphate:Nad+ 5-Oxidoreductase (EC 1.1.1.140), encoded by eame:GXP68_00170.
- Allulose 6-phosphate <-> 6-O-phosphonato-beta-D-fructofuranose in the cytosol. D-allulose-6-phosphate 3-epimerase (EC 5.1.3.-), encoded by eame:GXP68_03030.
- D-Mannitol + Protein N-pros-phosphohistidine <-> 1-O-phosphonato-D-mannitol + Protein histidine in the cytosol. Protein-N(pai)-phosphohistidine:sugar N(pai)-phosphotransferase (EC 2.7.1.69), encoded by eame:GXP68_02470 or eame:GXP68_00165 or eav:EH197_02710 or dat:HRM2_08670.
- D-Allose + ATP <-> D-Allose 6-phosphate + ADP + H+ in the cytosol. ATP:D-allose 6-phosphotransferase (EC 2.7.1.55), encoded by eame:GXP68_03035.
- D-Allose 6-phosphate <-> Allulose 6-phosphate in the cytosol. D-Allose-6-Phosphate Aldose-Ketose-Isomerase (EC 5.3.1.-), encoded by pcay:FRD00_24375 or sde:Sde_0612 or dfg:B0537_15720.
- L-Rhamnonate -> 2-Dehydro-3-deoxy-L-rhamnonate + H2O in the cytosol. L-Rhamnonate hydro-lyase (EC 4.2.1.90), encoded by eame:GXP68_02590.
- L-Fuculose + ATP <-> ADP + H+ + L-Fuculose1-phosphate in the cytosol. ATP:L-fuculose 1-phosphotransferase (EC 2.7.1.51), encoded by eame:GXP68_03215.
- L-Fuconate -> 2-Dehydro-3-deoxy-L-fuconate + H2O in the cytosol. L-Fuconate hydro-lyase (EC 4.2.1.68), encoded by eame:GXP68_21945.
- 2-(alpha-D-Mannosyl)-3-phosphoglycerate + H2O -> alpha-Mannosylglycerate + Phosphate in the cytosol. alpha-D-mannosyl-3-phosphoglycerate phosphohydrolase (EC 3.1.3.70), encoded by eame:GXP68_10335.

Genes: eame:GXP68_02490, sof:NCTC11214_00914, eame:GXP68_21935, hadh:FRZ61_39140, pke:DLD99_17600, bri:FDF13_08190, eame:GXP68_22405, eclo:ENC_41360, esc:Entcl_1641, psts:E05_23030, eame:GXP68_13275, dov:DSCO28_33870, eame:GXP68_02880, fpla:A4U99_04395, eame:GXP68_03225, eame:GXP68_03035, marf:CJ739_2575, eame:GXP68_02590, eame:GXP68_03215, eame:GXP68_07960, lzh:D1B17_12095, lpq:AF91_15385, eame:GXP68_07970, eame:GXP68_07965, lalw:BTM29_03550, cem:LH23_20590, eame:GXP68_02470, eame:GXP68_00165, eav:EH197_02710, dat:HRM2_08670, eame:GXP68_07100, chj:NCTC10426_01393, ain:Acin_1425, bage:BADSM9389_05450, eame:GXP68_04330, pcay:FRD00_24375, sde:Sde_0612, dfg:B0537_15720, eame:GXP68_07095, eame:GXP68_00170, eame:GXP68_10785, eame:GXP68_21945, eame:GXP68_10335, eame:GXP68_03030, hty:BN2458_PEG0800